Cardiolipin Biosynthesis CL(a-13:0/i-16:0/i-16:0/a-17:0) (SMP0046727, PW047633)

Organism: Homo sapiens
Category: Disease

Description:
Cardiolipin (CL) is an important component of the inner mitochondrial membrane where it constitutes about 20% of the total lipid composition. It is essential for the optimal function of numerous enzymes that are involved in mitochondrial energy metabolism. (Wikipedia) Cardiolipin biosynthesis occurs mainly in the mitochondria, but there also exists an alternative synthesis route for CDP-diacylglycerol that takes place in the endoplasmic reticulum. This second route may supplement this pathway. All membrane-localized enzymes are coloured dark green in the image. First, dihydroxyacetone phosphate (or glycerone phosphate) from glycolysis is used by the cytosolic enzyme glycerol-3-phosphate dehydrogenase [NAD(+)] to synthesize sn-glycerol 3-phosphate. Second, the mitochondrial outer membrane enzyme glycerol-3-phosphate acyltransferase esterifies an acyl-group to the sn-1 position of sn-glycerol 3-phosphate to form 1-acyl-sn-glycerol 3-phosphate (lysophosphatidic acid or LPA). Third, the enzyme 1-acyl-sn-glycerol-3-phosphate acyltransferase converts LPA into phosphatidic acid (PA or 1,2-diacyl-sn-glycerol 3-phosphate) by esterifying an acyl-group to the sn-2 position of the glycerol backbone. PA is then transferred to the inner mitochondrial membrane to continue cardiolipin synthesis. Fourth, magnesium-dependent phosphatidate cytidylyltransferase catalyzes the conversion of PA into CDP-diacylglycerol. Fifth, CDP-diacylglycerol--glycerol-3-phosphate 3-phosphatidyltransferase synthesizes phosphatidylglycerophosphate (PGP). Sixth, phosphatidylglycerophosphatase and protein-tyrosine phosphatase dephosphorylates PGP to form phosphatidylglycerol (PG). Last, cardiolipin synthase catalyzes the synthesis of cardiolipin by transferring a phosphatidyl group from a second CDP-diacylglycerol to PG. It requires a divalent metal cation cofactor. Newly synthesized cardiolipins undergo remodeling, a process carried out by the enzyme tafazzin. A mutated tafazzin gene disrupts this post-synthetic remodeling and causes Barth syndrome (BTHS), an X-linked human disease (PMID: 16973164). BTHS patients seem to lack acyl specificity and consequently, many potential cardiolipin species can exist (PMID: 16226238).

Proteins:
Phosphatidate cytidylyltransferase 2 (CDS2, O95674); Cardiolipin synthase (CRLS1, Q9UJA2); CDP-diacylglycerol--glycerol-3-phosphate 3-phosphatidyltransferase, mitochondrial (PGS1, Q32NB8); Glycerol-3-phosphate acyltransferase 1, mitochondrial (GPAM, Q9HCL2); Glycerol-3-phosphate dehydrogenase [NAD(+)], cytoplasmic (GPD1, P21695); Phosphatidylglycerophosphatase and protein-tyrosine phosphatase 1 (PTPMT1, Q8WUK0); 1-acyl-sn-glycerol-3-phosphate acyltransferase epsilon (AGPAT5, Q9NUQ2)

Metabolites:
Anteisotridecanoyl-CoA; CDP-DG(a-13:0/i-16:0); CDP-DG(i-16:0/a-17:0); CL(a-13:0/i-16:0/i-16:0/a-17:0); Coenzyme A; Cytidine monophosphate; Cytidine triphosphate; Dihydroxyacetone phosphate; Glycerol 3-phosphate; Hydrogen Ion; Isohexadecanoyl-CoA; LPA(a-13:0/0:0); NAD; NADH; PA(a-13:0/i-16:0); PG(a-13:0/i-16:0); PGP(a-13:0/i-16:0); Phosphate; Pyrophosphate; Water

Reactions and transport:
1. NADH + Dihydroxyacetone phosphate + Hydrogen Ion => NAD + Glycerol 3-phosphate; enzyme: Glycerol-3-phosphate dehydrogenase [NAD(+)], cytoplasmic (GPD1)
2. Anteisotridecanoyl-CoA + Glycerol 3-phosphate => Coenzyme A + LPA(a-13:0/0:0); enzyme: Glycerol-3-phosphate acyltransferase 1, mitochondrial (GPAM)
3. Isohexadecanoyl-CoA + LPA(a-13:0/0:0) => Coenzyme A + PA(a-13:0/i-16:0); enzyme: 1-acyl-sn-glycerol-3-phosphate acyltransferase epsilon (AGPAT5)
4. Cytidine triphosphate + PA(a-13:0/i-16:0) => CDP-DG(a-13:0/i-16:0) + Pyrophosphate; enzyme: Phosphatidate cytidylyltransferase 2 (CDS2); EC 2.7.7.41
5. CDP-DG(a-13:0/i-16:0) + Glycerol 3-phosphate => Cytidine monophosphate + PGP(a-13:0/i-16:0); enzyme: CDP-diacylglycerol--glycerol-3-phosphate 3-phosphatidyltransferase, mitochondrial (PGS1); EC 2.7.8.5
6. Water + PGP(a-13:0/i-16:0) => Phosphate + PG(a-13:0/i-16:0); enzyme: Phosphatidylglycerophosphatase and protein-tyrosine phosphatase 1 (PTPMT1)
7. CDP-DG(i-16:0/a-17:0) + PG(a-13:0/i-16:0) => Cytidine monophosphate + CL(a-13:0/i-16:0/i-16:0/a-17:0); enzyme: Cardiolipin synthase (CRLS1)

Linked pathways:
Glycolysis via Dihydroxyacetone phosphate

References:
PMID 16678169, PMID 21173190, PMID 22409430, PMID 18238778, PMID 16460752, PMID 24549054, PMID 7772607, PMID 14702039, PMID 17974005